One subsystem of blankName (JBiaggi/GECKO), a genome-scale metabolic model of Yarrowia lipolytica CLIB122: 17 reactions and 21 genes.

1. citrate to cis-aconitate(3-)
   citrate ⇌ H2O + cis-aconitate  (mitochondrion)
   Genes: YALI0D09361g or YALI0E14949g

2. spontaneous cis-aconitate(3-) to trans-aconitate
   cis-aconitate ⇌ trans-aconitate  (mitochondrion)

3. citrate to cis-aconitate(3-), cytoplasmic
   citrate ⇌ H2O + cis-aconitate  (cytoplasm)
   Genes: YALI0D09361g

4. spontaneous cis-aconitate(3-) to trans-aconitate
   cis-aconitate ⇌ trans-aconitate  (cytoplasm)

5. fumarase, cytoplasmic
   H2O + fumarate ⇌ (S)-malate  (cytoplasm)
   Genes: YALI0C06776g

6. isocitrate dehydrogenase (NAD+)
   NAD + isocitrate → H+_p+1 + NADH + CO2 + 2-oxoglutarate  (mitochondrion)
   Genes: YALI0E05137g and YALI0D06303g

7. oxoglutarate dehydrogenase (lipoamide)
   H+_p+1 + 2-oxoglutarate + lipoamide → CO2 + S(8)-succinyldihydrolipoamide  (mitochondrion)
   Genes: YALI0E33517g and YALI0E16929g and YALI0D20768g

8. oxoglutarate dehydrogenase (dihydrolipoamide S-succinyltransferase)
   CoA + S(8)-succinyldihydrolipoamide → succinyl-CoA + dihydrolipoamide  (mitochondrion)
   Genes: YALI0E33517g and YALI0E16929g and YALI0D20768g

9. succinate-CoA ligase (ADP-forming)
   phosphate + succinyl-CoA + ADP ⇌ ATP + CoA + succinate  (mitochondrion)
   Genes: YALI0D04741g and YALI0E24013g

10. succinate dehydrogenase (ubiquinone-6)
   ubiquinone-6 + succinate ⇌ ubiquinol-6 + fumarate  (mitochondrion)
   Genes: YALI0A14784g and YALI0D11374g and YALI0E29667g and YALI0D23397g

11. fumarase
   H2O + fumarate ⇌ (S)-malate  (mitochondrion)
   Genes: YALI0C06776g

12. isocitrate dehydrogenase
   NADP(+) + isocitrate ⇌ CO2 + NADPH + 2-oxoglutarate  (mitochondrion)
   Genes: YALI0F04095g

13. isocitrate dehydrogenase (NADP)
   NADP(+) + isocitrate ⇌ NADPH + 2-oxoglutarate + CO2  (cytoplasm)
   Genes: YALI0F04095g Closed in the default model.

14. isocitrate dehydrogenase (NADP+), peroxisomal
   isocitrate + NADP(+) ⇌ 2-oxoglutarate + CO2 + NADPH  (peroxisome)
   Genes: YALI0F04095g Closed in the default model.

15. pyruvate carboxylase
   pyruvate + ATP + bicarbonate → H+_p+1 + phosphate + ADP + oxaloacetate  (cytoplasm)
   Genes: YALI0C24101g

16. pyruvate dehydrogenase
   pyruvate + NAD + CoA → H+_p+1 + NADH + CO2 + acetyl-CoA  (mitochondrion)
   Genes: YALI0E27005g and YALI0F20702g and YALI0D20768g and YALI0B09845g and YALI0D23683g

17. ATP-citrate lyase
   CoA + ATP + citrate → phosphate + acetyl-CoA + ADP + oxaloacetate  (cytoplasm)
   Genes: YALI0B16192g

Genes: YALI0D09361g, YALI0E14949g, YALI0C06776g, YALI0E05137g, YALI0D06303g, YALI0F04095g, YALI0E33517g, YALI0E16929g, YALI0D20768g, YALI0C24101g, YALI0E27005g, YALI0F20702g, YALI0B09845g, YALI0D23683g, YALI0A14784g, YALI0D11374g, YALI0E29667g, YALI0D23397g, YALI0D04741g, YALI0E24013g, YALI0B16192g

Subsystem: Citrate cycle (TCA cycle)